One subsystem of akk_GCF_023516715.1 (Zhangjyfree/fast-mic-manuscript), a genome-scale metabolic model of an organism or community that the file does not name: 28 reactions and 5 genes.

1. (S)-Malate:oxygen oxidoreductase, EC 1.1.5.4
   O2 + L-Malate => H2O2 + Oxaloacetate  (cytosol)

2. acetyl-CoA:oxaloacetate C-acetyltransferase (thioester-hydrolysing), EC 2.3.3.3, 2.3.3.16, 2.3.3.1
   H2O + Acetyl-CoA + Oxaloacetate => H+ + CoA + Citrate  (cytosol)
   Genes: NZ_JAMGSI010000001_1_374

3. citrate hydroxymutase, EC 4.2.1.3
   Citrate <=> Isocitrate  (cytosol)
   Genes: NZ_JAMGSI010000002_1_382

4. Isocitrate:NADP+ oxidoreductase (decarboxylating), EC 1.1.1.42
   NADP + Isocitrate => CO2 + NADPH + 2-Oxoglutarate  (cytosol)
   Genes: NZ_JAMGSI010000001_1_959

5. 2-oxoglutarate synthase, EC 1.2.7.3
   H+ + CO2 + Succinyl-CoA + 2 Reducedferredoxin <=> CoA + 2-Oxoglutarate + 2 Oxidizedferredoxin  (cytosol)

6. Isocitrate:NADP+ oxidoreductase (decarboxylating), EC 1.1.1.42
   NADP + Isocitrate <=> H+ + NADPH + Oxalosuccinate  (cytosol)
   Genes: NZ_JAMGSI010000001_1_959

7. oxalosuccinate carboxy-lyase (2-oxoglutarate-forming), EC 1.1.1.42
   H+ + Oxalosuccinate => CO2 + 2-Oxoglutarate  (cytosol)
   Genes: NZ_JAMGSI010000001_1_959

8. Isocitrate:NADP+ oxidoreductase, EC 1.1.1.42
   NADP + D-threo-Isocitric acid <=> H+ + NADPH + Oxalosuccinate  (cytosol)
   Genes: NZ_JAMGSI010000001_1_959

9. Isocitrate:NADP+ oxidoreductase, EC 1.1.1.42
   NADP + D-erythro-Isocitric acid <=> H+ + NADPH + Oxalosuccinate  (cytosol)
   Genes: NZ_JAMGSI010000001_1_959

10. isocitrate hydro-lyase (cis-aconitate-forming), EC 4.2.1.3
   Isocitrate <=> H2O + cis-Aconitate  (cytosol)
   Genes: NZ_JAMGSI010000002_1_382

11. citrate hydro-lyase (cis-aconitate-forming), EC 4.2.1.3
   Citrate <=> H2O + cis-Aconitate  (cytosol)
   Genes: NZ_JAMGSI010000002_1_382

12. isocitrate hydro-lyase (cis-aconitate-forming), EC 4.2.1.3
   D-threo-Isocitric acid <=> H2O + cis-Aconitate  (cytosol)
   Genes: NZ_JAMGSI010000002_1_382

13. isocitrate hydro-lyase (cis-aconitate-forming), EC 4.2.1.3
   D-erythro-Isocitric acid <=> H2O + cis-Aconitate  (cytosol)
   Genes: NZ_JAMGSI010000002_1_382

14. citrate hydroxymutase, EC 4.2.1.3
   Citrate <=> D-threo-Isocitric acid  (cytosol)
   Genes: NZ_JAMGSI010000002_1_382

15. Isocitrate:NADP+ oxidoreductase (decarboxylating), EC 1.1.1.42
   NADP + D-threo-Isocitric acid => CO2 + NADPH + 2-Oxoglutarate  (cytosol)
   Genes: NZ_JAMGSI010000001_1_959

16. citrate hydroxymutase, EC 4.2.1.3
   Citrate <=> D-erythro-Isocitric acid  (cytosol)
   Genes: NZ_JAMGSI010000002_1_382

17. Isocitrate:NADP+ oxidoreductase (decarboxylating), EC 1.1.1.42
   NADP + D-erythro-Isocitric acid => CO2 + NADPH + 2-Oxoglutarate  (cytosol)
   Genes: NZ_JAMGSI010000001_1_959

18. (S)-malate hydro-lyase (fumarate-forming), EC 4.2.1.2
   L-Malate <=> H2O + Fumarate  (cytosol)
   Genes: NZ_JAMGSI010000001_1_1168

19. fumarate reductase, EC 1.3.5.1
   Fumarate + Menaquinol 8 => Succinate + Menaquinone 8  (cytosol)
   Genes: NZ_JAMGSI010000002_1_191

20. fumarate reductase complex (i.e. FRD, involved in anaerobic respiration, repressed in aerobic respiration), EC 1.3.5.1
   Succinate + Ubiquinone-8 => Fumarate + Ubiquinol-8  (cytosol)
   Genes: NZ_JAMGSI010000002_1_191

21. fumarate reductase, EC 1.3.5.1
   Fumarate + 2-Demethylmenaquinol 8 => Succinate + 2-Demethylmenaquinone 8  (cytosol)
   Genes: NZ_JAMGSI010000002_1_191

22. Succinic dehydrogenase, EC 1.3.5.1
   Succinate + Ubiquinone-6 => Fumarate + Ubiquinol-6  (cytosol)
   Genes: NZ_JAMGSI010000002_1_191

23. fumarate reductase, EC 1.3.5.1
   Fumarate + Menaquinol6 => Succinate + Menaquinone6  (cytosol)
   Genes: NZ_JAMGSI010000002_1_191

24. succinate dehydrogenase (menaquinol 7:0 proton), EC 1.3.5.1
   Fumarate [cytosol] + mql7 [extracellular space] <=> Succinate [cytosol] + Menaquinone 7 [extracellular space]
   Genes: NZ_JAMGSI010000002_1_191

25. MDH4, EC 1.1.5.4
   L-Malate + Menaquinone6 => Oxaloacetate + Menaquinol6  (cytosol)

26. succinate dehydrogenase (methylmenaquinol 7: 0proton), EC 1.3.5.1
   Fumarate [cytosol] + methymenaquinol 7 [extracellular space] => Succinate [cytosol] + methylmenaquinone 7 [extracellular space]
   Genes: NZ_JAMGSI010000002_1_191

27. Malate dehydrogenase (menaquinone 8 as acceptor), EC 1.1.5.4
   L-Malate + Menaquinone 8 => Oxaloacetate + Menaquinol 8  (cytosol)

28. FAD-dependent malate dehydrogenase, EC 1.1.5.4
   L-Malate + Ubiquinone-8 => Oxaloacetate + Ubiquinol-8  (cytosol)

Genes: NZ_JAMGSI010000001_1_959, NZ_JAMGSI010000001_1_374, NZ_JAMGSI010000001_1_1168, NZ_JAMGSI010000002_1_382, NZ_JAMGSI010000002_1_191

Subsystem: TCA cycle VI (Helicobacter)